P1_H7 (Mvgnu/glyclact): Histidine metabolism
Organism: an organism or community that the file does not name
16 reactions and 14 genes.
The model file names no subsystems; reactions are grouped by the subsystem or pathway that their identifiers have in BiGG, VMH, KEGG or MetaCyc, so a group may be only a fragment of its pathway.

- ATP + Alpha-D-Ribose 5-phosphate ⇌ AMP + H+ + 5-Phospho-alpha-D-ribose 1-diphosphate in the cytosol. Phosphoribosylpyrophosphate synthetase (EC 2.7.6.1), encoded by HAJMIJPP_00739.
- ATP + 5-Phospho-alpha-D-ribose 1-diphosphate → Diphosphate + 1-(5-Phosphoribosyl)-ATP in the cytosol. ATP phosphoribosyltransferase (EC 2.4.2.17), encoded by HAJMIJPP_00298.
- H2O + 1-(5-Phosphoribosyl)-ATP → H+ + Diphosphate + 1-(5-Phosphoribosyl)-AMP in the cytosol. Phosphoribosyl-ATP pyrophosphatase (EC 3.6.1.31), encoded by HAJMIJPP_00291.
- H2O + 1-(5-Phosphoribosyl)-AMP → 1-(5-Phosphoribosyl)-5-[(5-phosphoribosylamino)methylideneamino]imidazole-4-carboxamide in the cytosol. Phosphoribosyl-AMP cyclohydrolase (EC 3.5.4.19), encoded by HAJMIJPP_00291.
- 1-(5-Phosphoribosyl)-5-[(5-phosphoribosylamino)methylideneamino]imidazole-4-carboxamide ⇌ 5-[(5-phospho-1-deoxyribulos-1-ylamino)methylideneamino]-1-(5-phosphoribosyl)imidazole-4-carboxamide in the cytosol. 1-(5-phosphoribosyl)-5-[(5-phosphoribosylamino)methylideneamino)imidazole-4-carboxamide isomerase (EC 5.3.1.16), encoded by HAJMIJPP_00293.
- L-Glutamine + 5-[(5-phospho-1-deoxyribulos-1-ylamino)methylideneamino]-1-(5-phosphoribosyl)imidazole-4-carboxamide → 5-Amino-1-(5-Phospho-D-ribosyl)imidazole-4-carboxamide + D-erythro-1-(Imidazol-4-yl)glycerol 3-phosphate + L-Glutamate + H+ in the cytosol. Imidazole-glycerol-3-phosphate synthase (EC 2.4.2.-, 4.1.3.-), encoded by HAJMIJPP_00292 or (HAJMIJPP_00292 and HAJMIJPP_00294).
- D-erythro-1-(Imidazol-4-yl)glycerol 3-phosphate → H2O + 3-(Imidazol-4-yl)-2-oxopropyl phosphate in the cytosol. Imidazoleglycerol-phosphate dehydratase (EC 4.2.1.19), encoded by HAJMIJPP_00295.
- L-Glutamate + 3-(Imidazol-4-yl)-2-oxopropyl phosphate → 2-Oxoglutarate + L-Histidinol phosphate in the cytosol. Histidinol-phosphate transaminase (EC 2.6.1.9), encoded by HAJMIJPP_00296.
- H2O + L-Histidinol phosphate → L-Histidinol + Phosphate in the cytosol. Histidinol-phosphatase (EC 3.1.3.15), encoded by HAJMIJPP_00295.
- H2O + L-Histidinol + 2 Nicotinamide adenine dinucleotide → 3 H+ + L-Histidine + 2 Nicotinamide adenine dinucleotide - reduced in the cytosol. Histidinol dehydrogenase (EC 1.1.1.23), encoded by HAJMIJPP_00297.
- L-Histidine → Ammonium + Urocanate in the cytosol. Histidase r (EC 4.3.1.3), encoded by HAJMIJPP_01098.
- H2O + Urocanate → 4-Imidazolone-5-propanoate in the cytosol. Urocanase (EC 4.2.1.49), encoded by HAJMIJPP_01099.
- 4-Imidazolone-5-propanoate + H2O → N-Formimino-L-glutamate in the cytosol. 4 Imidazolone 5 propanoate propionase, encoded by HAJMIJPP_01102.
- H2O + N-Formimino-L-glutamate → Formamide + L-Glutamate in the cytosol. N Formimino L glutamate formiminohydrolase, encoded by HAJMIJPP_01101.
- 4-Imidazolone-5-propanoate + H2O → N-Formimidoyl-L-glutamate in the cytosol. Imidazolonepropionase (EC 3.5.2.7), encoded by HAJMIJPP_01102 or HAJMIJPP_02165.
- N-Formimidoyl-L-glutamate + H2O → Formamide + L-Glutamate in the cytosol. Formimidoylglutamase (EC 3.5.3.8), encoded by HAJMIJPP_01101.

Genes: HAJMIJPP_01102, HAJMIJPP_00298, HAJMIJPP_01101, HAJMIJPP_01098, HAJMIJPP_00297, HAJMIJPP_00295, HAJMIJPP_00296, HAJMIJPP_00292, HAJMIJPP_00294, HAJMIJPP_02165, HAJMIJPP_00291, HAJMIJPP_00293, HAJMIJPP_00739, HAJMIJPP_01099